Galactose metabolism in Bifidobacterium animalis subsp animalis ATCC 25527
Subsystem of AGORA2 Bifidobacterium animalis subsp animalis ATCC 25527, a genome-scale metabolic model of Bifidobacterium animalis subsp animalis ATCC 25527, version 2.01. It holds 11 reactions and 16 genes.

1. 2-dehydro-3-deoxy-6-phosphogalactonate aldolase, EC 4.1.2.21
   2-Dehydro-3-deoxy-D-galactonate 6-phosphate <=> Glyceraldehyde 3-phosphate + Pyruvate  (cytosol)
   Genes: BANAN_RS02580
   MetaNetX MNXR55208

2. Tagatose-bisphosphate aldolase, EC 4.1.2.40
   D-Tagatose 1,6-biphosphate <=> Dihydroxyacetone phosphate + Glyceraldehyde 3-phosphate  (cytosol)
   MetaNetX MNXR51075

3. galactose-6-phosphate isomerase, EC 5.3.1.26
   6-Phospho-D-galactose <=> D-Tagatose 6-phosphate  (cytosol)
   Genes: WP_014697007.1 or BANAN_RS00340
   MetaNetX MNXR55526

4. 3-Ketolactose galactohydrolase
   3-Ketolactose + Water <=> 3-Keto-beta-D-galactose + beta D-glucose  (cytosol)
   Genes: WP_014697379.1 or WP_014697201.1 or BANAN_RS01375 or WP_014697374.1 or BANAN_RS02490

5. b-galactosidase, EC 3.2.1.23
   Water + Lactose => D-Galactose + D-glucose  (cytosol)
   Genes: (BANAN_RS02490 or WP_014697374.1 or BANAN_RS01375 or WP_014697201.1 or WP_014697379.1) or (BANAN_RS02490 or WP_014697374.1 or BANAN_RS01375 or WP_014697201.1 or WP_014697379.1)
   MetaNetX MNXR93705

6. Galactokinase, EC 2.7.1.6
   ATP + D-Galactose => ADP + D-galactopyranose 1-phosphate + proton  (cytosol)
   Genes: BANAN_RS06655 or WP_014698141.1
   MetaNetX MNXR32659

7. Galactose-1-Phosphate Uridylyltransferase, EC 2.7.7.10, 2.7.7.64
   D-galactopyranose 1-phosphate + proton + UTP <=> Diphosphate + UDP-D-galactose(2-)  (cytosol)
   Genes: BANAN_RS06660 or WP_014698142.1
   Rhea 14212; KEGG R00502; MetaNetX MNXR100014

8. UDPglucose 4-Epimerase, EC 5.1.3.2
   UDPglucose <=> UDP-D-galactose(2-)  (cytosol)
   Genes: BANAN_RS02405
   KEGG R00291; MetaNetX MNXR105057

9. UDPglucose-Hexose-1-Phosphate Uridylyltransferase, EC 2.7.7.12
   D-galactopyranose 1-phosphate + UDPglucose <=> D-Glucose 1-phosphate + UDP-D-galactose(2-)  (cytosol)
   KEGG R00955; MetaNetX MNXR105090

10. UTP-Glucose-1-Phosphate Uridylyltransferase, EC 2.7.7.9
   D-Glucose 1-phosphate + proton + UTP <=> Diphosphate + UDPglucose  (cytosol)
   Genes: WP_014697652.1 or BANAN_RS04030
   MetaNetX MNXR69105

11. 1,4-Lactone hydroxyacylhydrolase
   1,4-Lactone + Water <=> 4-Hydroxyacid + proton  (cytosol)
   Genes: WP_014697848.1